Valine, leucine and isoleucine biosynthesis in an organism or community that the file does not name
Subsystem of model_aferrooxidans_v4_clone (jcapels/boimmg), a genome-scale metabolic model of an organism or community that the file does not name. It holds 17 reactions and 12 genes.

- (R)-2,3-Dihydroxy-3-methylbutanoate ⇌ H2O + 3-Methyl-2-oxobutanoic acid in the inside. (R)-2,3-Dihydroxy-3-methylbutanoate <=> 3-Methyl-2-oxobutanoic acid + H2O (EC 4.2.1.9), encoded by ilvD.
- 2-Oxoglutarate + L-Valine ⇌ L-Glutamate + 3-Methyl-2-oxobutanoic acid in the inside. L-Valine + 2-Oxoglutarate <=> 3-Methyl-2-oxobutanoic acid + L-Glutamate (EC 2.6.1.42, 2.6.1.6), encoded by ilvE.
- L-Isoleucine + 2-Oxoglutarate ⇌ L-Glutamate + (S)-3-Methyl-2-oxopentanoic acid in the inside. L-Isoleucine + 2-Oxoglutarate <=> (S)-3-Methyl-2-oxopentanoic acid + L-Glutamate (EC 2.6.1.42), encoded by ilvE.
- L-Leucine + 2-Oxoglutarate ⇌ L-Glutamate + 4-Methyl-2-oxopentanoate in the inside. L-Leucine + 2-Oxoglutarate <=> 4-Methyl-2-oxopentanoate + L-Glutamate (EC 2.6.1.42, 2.6.1.67, 2.6.1.6), encoded by ilvE.
- H2O + 3-Methyl-2-oxobutanoic acid + Acetyl-CoA → alpha-Isopropylmalate + CoA in the inside. Acetyl-CoA + 3-Methyl-2-oxobutanoic acid + H2O => alpha-Isopropylmalate + CoA (EC 2.3.3.13), encoded by leuA or AFER_RS07960.
- alpha-Isopropylmalate ⇌ H2O + 2-Isopropylmaleate in the inside. alpha-Isopropylmalate <=> 2-Isopropylmaleate + H2O (EC 4.2.1.33), encoded by leuD or AFER_RS07275 or leuC.
- (2R,3S)-3-Isopropylmalate ⇌ H2O + 2-Isopropylmaleate in the inside. (2R,3S)-3-Isopropylmalate <=> 2-Isopropylmaleate + H2O (EC 4.2.1.33), encoded by leuD or AFER_RS07275 or leuC.
- NADP+ + (R)-2,3-Dihydroxy-3-methylbutanoate ⇌ H+ + NADPH + 3-Hydroxy-3-methyl-2-oxobutanoic acid in the inside. (R)-2,3-Dihydroxy-3-methylbutanoate + NADP+ <=> 3-Hydroxy-3-methyl-2-oxobutanoic acid + NADPH + H+ (EC 1.1.1.86), encoded by ilvC.
- (S)-2-Acetolactate ⇌ 3-Hydroxy-3-methyl-2-oxobutanoic acid in the inside. (S)-2-Acetolactate <=> 3-Hydroxy-3-methyl-2-oxobutanoic acid (EC 1.1.1.86, 5.4.99.3), encoded by ilvC.
- H+ + 2-Oxobutanoate + NADH + CO2 ⇌ D-erythro-3-Methylmalate + NAD+ in the inside. 2-Oxobutanoate + CO2 + NADH + H+ <=> D-erythro-3-Methylmalate + NAD+ (EC 1.1.1.85), encoded by AFER_RS07950.
- (R)-2,3-Dihydroxy-3-methylpentanoate → H2O + (S)-3-Methyl-2-oxopentanoic acid in the inside. (R)-2,3-Dihydroxy-3-methylpentanoate => (S)-3-Methyl-2-oxopentanoic acid + H2O (EC 4.2.1.9), encoded by ilvD.
- CO2 + (S)-2-Acetolactate ⇌ 2 Pyruvate in the inside. (S)-2-Acetolactate + CO2 <=> 2 Pyruvate (EC 2.2.1.6), encoded by AFER_RS08015 or AFER_RS08300 or AFER_RS08020.
- 2-Oxobutanoate + Pyruvate ⇌ (S)-2-Aceto-2-hydroxybutanoate + CO2 in the inside. Pyruvate + 2-Oxobutanoate <=> (S)-2-Aceto-2-hydroxybutanoate + CO2 (EC 2.2.1.6), encoded by AFER_RS08020 or AFER_RS08300 or AFER_RS08015.
- (S)-2-Aceto-2-hydroxybutanoate ⇌ (R)-3-Hydroxy-3-methyl-2-oxopentanoate in the inside. (S)-2-Aceto-2-hydroxybutanoate <=> (R)-3-Hydroxy-3-methyl-2-oxopentanoate (EC 1.1.1.86, 5.4.99.3), encoded by ilvC.
- (R)-2,3-Dihydroxy-3-methylpentanoate + NADP+ ⇌ H+ + (R)-3-Hydroxy-3-methyl-2-oxopentanoate + NADPH in the inside. (R)-2,3-Dihydroxy-3-methylpentanoate + NADP+ <=> (R)-3-Hydroxy-3-methyl-2-oxopentanoate + NADPH + H+ (EC 1.1.1.86), encoded by ilvC.
- NAD+ + (2R,3S)-3-Isopropylmalate ⇌ H+ + NADH + (2S)-2-Isopropyl-3-oxosuccinate in the inside. (2R,3S)-3-Isopropylmalate + NAD+ <=> (2S)-2-Isopropyl-3-oxosuccinate + NADH + H+ (EC 1.1.1.85), encoded by AFER_RS07950.
- (2S)-2-Isopropyl-3-oxosuccinate → 4-Methyl-2-oxopentanoate + CO2 in the inside. (2S)-2-Isopropyl-3-oxosuccinate => 4-Methyl-2-oxopentanoate + CO2 (EC 1.1.1.85), encoded by AFER_RS07950.

Genes: AFER_RS07950, ilvC, AFER_RS08020, AFER_RS08300, AFER_RS08015, ilvD, leuD, AFER_RS07275, leuC, ilvE, leuA, AFER_RS07960